AGORA2 Staphylococcus aureus subsp aureus CIG1750: Thiamine metabolism
Organism: Staphylococcus aureus subsp aureus CIG1750
9 reactions and 9 genes.

1. tRNA uracil 4-sulfurtransferase (THII)
   Adenylyl-[ThiS protein] + S-sulfanylcysteine-[IscS protein] + NADPH <-> AMP + HS-[IscS protein] + NADP+ + Thiocarboxy-[ThiS protein]  (cytosol)
   Genes: 931439.3.2402_21.peg

2. thiazole phosphate synthesis (THZPSN)
   ATP + L-cysteine + 1-deoxy-D-xylulose 5-phosphate + L-tyrosine -> 4-Hydroxy-benzyl alcohol + 4-Methyl-5-(2-phosphoethyl)-thiazole + L-alanine + AMP + CO2 + H2O + H+ + Diphosphate  (cytosol)
   Genes: unknown genes and DH54_RS15955 and unknown genes

3. thiamine-phosphate diphosphorylase (TMPPP), EC 2.5.1.3
   2-Methyl-4-amino-5-hydroxymethylpyrimidine diphosphate + 4-Methyl-5-(2-phosphoethyl)-thiazole + H+ -> Diphosphate + Thiamin monophosphate  (cytosol)
   Genes: DH54_RS18375

4. Thiamine-phosphate diphosphorylase (TMPPP_1)
   2-Methyl-4-amino-5-hydroxymethylpyrimidine diphosphate + 4-Methyl-5-[2-(phosphonooxy)ethyl]-1,3-thiazole-2-carboxylate + 2 H+ <-> CO2 + Diphosphate + Thiamin monophosphate  (cytosol)
   Genes: 931439.3.2769_5.peg

5. Thiamin Pyrophosphokinase (Ec 2.7.6.2) (TMDPK)
   ATP + Thiamin -> AMP + H+ + Thiamine diphosphate  (cytosol)
   Genes: DH54_RS13090

6. thiaminase (TMN), EC 3.5.99.2
   H2O + Thiamin -> 4-Amino-5-hydroxymethyl-2-methylpyrimidine + 4-Methyl-5-(2-hydroxyethyl)-thiazole + H+  (cytosol)
   Genes: DH54_RS18390

7. hydroxymethylpyrimidine kinase (ATP) (HMPK1), EC 2.7.1.49
   4-Amino-5-hydroxymethyl-2-methylpyrimidine + ATP -> 4-Amino-2-methyl-5-phosphomethylpyrimidine + ADP + H+  (cytosol)
   Genes: DH54_RS18385

8. phosphomethylpyrimidine kinase (PMPK), EC 2.7.4.7
   4-Amino-2-methyl-5-phosphomethylpyrimidine + ATP -> 2-Methyl-4-amino-5-hydroxymethylpyrimidine diphosphate + ADP  (cytosol)
   Genes: 931439.3.2771_18.peg

9. hydroxyethylthiazole kinase (HETZK), EC 2.7.1.50
   4-Methyl-5-(2-hydroxyethyl)-thiazole + ATP -> 4-Methyl-5-(2-phosphoethyl)-thiazole + ADP + H+  (cytosol)
   Genes: DH54_RS18380